Gut microbiome atlas model msp_1081: Pentose and glucuronate interconversions
Organism: Fusobacterium gonidiaformans (metagenomic species pangenome msp_1081)
5 reactions.
The model file names no subsystems; reactions are grouped by the subsystem or pathway that their identifiers have in BiGG, VMH, KEGG or MetaCyc, so a group may be only a fragment of its pathway.

1. UTP:alpha-D-glucose-1-phosphate uridylyltransferase, EC 2.7.7.9
   UTP + Glucose-1-phosphate ⇌ PPi + UDP-glucose  (cytosol)

2. D-xylose:NADP+ 1-oxidoreductase, EC 1.1.1.179
   NADP + Xylose ⇌ NADPH + H+ + D-Xylonolactone  (cytosol)

3. ATP:D-xylulose 5-phosphotransferase, EC 2.7.1.17
   ATP + D-Lyxulose → ADP + D-Xylulose5-phosphate  (cytosol)

4. L-Xylulose 1-phosphate lactaldehyde-lyase, EC 4.1.2.19
   L-Xylulose 1-phosphate → Glycerone-phosphate + Glycolaldehyde  (cytosol)

5. D-Mannonate:NAD+ 5-oxidoreductase, EC 1.1.1.57
   NAD + D-Mannonate ⇌ NADH + H+ + D-Fructuronate  (cytosol)